A KEGG organism pathway
Organism: Rodentibacter caecimuris (Prokaryotes > Bacteria > other Gammaproteobacteria > Rodentibacter) (part 1 of 2)
Projected from a reference pathway through KEGG orthologs, so not all of it need apply to this organism.

Reaction sequence 1
1. Pyruvate <=> (S)-2-Acetolactate. (S)-2-Acetolactate + CO2 <=> 2 Pyruvate (R00226, EC 2.2.1.6). Catalysed by acetolactate synthase I/II/III large subunit: FEE42_03010, FEE42_08495; acetolactate synthase I/III small subunit: ilvN (FEE42_03005); acetolactate synthase II small subunit: ilvM (FEE42_08500).
2. (S)-2-Acetolactate <=> 3-Hydroxy-3-methyl-2-oxobutanoic acid (R05071, EC 1.1.1.86). Catalysed by ketol-acid reductoisomerase: ilvC (FEE42_07985).
3. 3-Hydroxy-3-methyl-2-oxobutanoic acid <=> (R)-2,3-Dihydroxy-3-methylbutanoate. (R)-2,3-Dihydroxy-3-methylbutanoate + NADP+ <=> 3-Hydroxy-3-methyl-2-oxobutanoic acid + NADPH + H+ (R04440, EC 1.1.1.86). Catalysed by ketol-acid reductoisomerase: ilvC.
* Alternative to steps 2-3: (S)-2-Acetolactate => (R)-2,3-Dihydroxy-3-methylbutanoate. (R)-2,3-Dihydroxy-3-methylbutanoate + NADP+ <=> (S)-2-Acetolactate + NADPH + H+ (R04439, EC 1.1.1.86). Catalysed by ketol-acid reductoisomerase: ilvC.
4. (R)-2,3-Dihydroxy-3-methylbutanoate <=> 3-Methyl-2-oxobutanoic acid. (R)-2,3-Dihydroxy-3-methylbutanoate <=> 3-Methyl-2-oxobutanoic acid + H2O (R04441, EC 4.2.1.9). Catalysed by dihydroxy-acid dehydratase: ilvD (FEE42_08510).
5. 3-Methyl-2-oxobutanoic acid <=> L-Valine. L-Valine + 2-Oxoglutarate <=> 3-Methyl-2-oxobutanoic acid + L-Glutamate (R01214, EC 2.6.1.42). Catalysed by branched-chain amino acid aminotransferase: FEE42_03405.
6. New starting compound: 2-Oxobutanoate <=> (S)-2-Aceto-2-hydroxybutanoate. Pyruvate + 2-Oxobutanoate <=> (S)-2-Aceto-2-hydroxybutanoate + CO2 (R08648, EC 2.2.1.6). Catalysed by acetolactate synthase I/II/III large subunit: FEE42_03010, FEE42_08495; acetolactate synthase I/III small subunit: ilvN; acetolactate synthase II small subunit: ilvM.
7. (S)-2-Aceto-2-hydroxybutanoate <=> (R)-3-Hydroxy-3-methyl-2-oxopentanoate (R05069, EC 1.1.1.86). Catalysed by ketol-acid reductoisomerase: ilvC.
8. (R)-3-Hydroxy-3-methyl-2-oxopentanoate <=> (R)-2,3-Dihydroxy-3-methylpentanoate. (R)-2,3-Dihydroxy-3-methylpentanoate + NADP+ <=> (R)-3-Hydroxy-3-methyl-2-oxopentanoate + NADPH + H+ (R05068, EC 1.1.1.86). Catalysed by ketol-acid reductoisomerase: ilvC.
9. (R)-2,3-Dihydroxy-3-methylpentanoate <=> (S)-3-Methyl-2-oxopentanoic acid. (R)-2,3-Dihydroxy-3-methylpentanoate <=> (S)-3-Methyl-2-oxopentanoic acid + H2O (R05070, EC 4.2.1.9). Catalysed by dihydroxy-acid dehydratase: ilvD.
10. (S)-3-Methyl-2-oxopentanoic acid <=> L-Isoleucine. L-Isoleucine + 2-Oxoglutarate <=> (S)-3-Methyl-2-oxopentanoic acid + L-Glutamate (R02199, EC 2.6.1.42). Catalysed by branched-chain amino acid aminotransferase: FEE42_03405.

Reaction sequence 2
1. 5-Phospho-alpha-D-ribose 1-diphosphate <=> 1-(5-Phospho-D-ribosyl)-ATP. 1-(5-Phospho-D-ribosyl)-ATP + Diphosphate <=> ATP + 5-Phospho-alpha-D-ribose 1-diphosphate (R01071, EC 2.4.2.17). Catalysed by ATP phosphoribosyltransferase: hisG (FEE42_08225).
2. 1-(5-Phospho-D-ribosyl)-ATP <=> Phosphoribosyl-AMP. 1-(5-Phospho-D-ribosyl)-ATP + H2O <=> Phosphoribosyl-AMP + Diphosphate (R04035, EC 3.6.1.31). Catalysed by phosphoribosyl-AMP cyclohydrolase / phosphoribosyl-ATP pyrophosphohydrolase: FEE42_08300.
3. Phosphoribosyl-AMP <=> 5-(5-Phospho-D-ribosylaminoformimino)-1-(5-phosphoribosyl)-imidazole-4-carboxamide. Phosphoribosyl-AMP + H2O <=> 5-(5-Phospho-D-ribosylaminoformimino)-1-(5-phosphoribosyl)-imidazole-4-carboxamide (R04037, EC 3.5.4.19). Catalysed by phosphoribosyl-AMP cyclohydrolase / phosphoribosyl-ATP pyrophosphohydrolase: FEE42_08300.
4. 5-(5-Phospho-D-ribosylaminoformimino)-1-(5-phosphoribosyl)-imidazole-4-carboxamide <=> N-(5'-Phospho-D-1'-ribulosylformimino)-5-amino-1-(5''-phospho-D-ribosyl)-4-imidazolecarboxamide (R04640, EC 5.3.1.16). Catalysed by phosphoribosylformimino-5-aminoimidazole carboxamide ribotide isomerase: hisA (FEE42_08285).
5. N-(5'-Phospho-D-1'-ribulosylformimino)-5-amino-1-(5''-phospho-D-ribosyl)-4-imidazolecarboxamide <=> D-erythro-1-(Imidazol-4-yl)glycerol 3-phosphate. N-(5'-Phospho-D-1'-ribulosylformimino)-5-amino-1-(5''-phospho-D-ribosyl)-4-imidazolecarboxamide + L-Glutamine <=> D-erythro-1-(Imidazol-4-yl)glycerol 3-phosphate + 1-(5'-Phosphoribosyl)-5-amino-4-imidazolecarboxamide + L-Glutamate (R04558, EC 4.3.2.10). Catalysed by imidazole glycerol-phosphate synthase subunit HisF: hisF (FEE42_08290); imidazole glycerol-phosphate synthase subunit HisH: hisH (FEE42_08275).
6. D-erythro-1-(Imidazol-4-yl)glycerol 3-phosphate <=> 3-(Imidazol-4-yl)-2-oxopropyl phosphate. D-erythro-1-(Imidazol-4-yl)glycerol 3-phosphate <=> 3-(Imidazol-4-yl)-2-oxopropyl phosphate + H2O (R03457, EC 4.2.1.19). Catalysed by imidazoleglycerol-phosphate dehydratase / histidinol-phosphatase: hisB (FEE42_08265).
7. 3-(Imidazol-4-yl)-2-oxopropyl phosphate <=> L-Histidinol phosphate. L-Histidinol phosphate + 2-Oxoglutarate <=> 3-(Imidazol-4-yl)-2-oxopropyl phosphate + L-Glutamate (R03243, EC 2.6.1.9). Catalysed by histidinol-phosphate aminotransferase: FEE42_00155, hisC (FEE42_08260).
8. L-Histidinol phosphate <=> L-Histidinol. L-Histidinol phosphate + H2O <=> L-Histidinol + Orthophosphate (R03013, EC 3.1.3.15). Catalysed by imidazoleglycerol-phosphate dehydratase / histidinol-phosphatase: hisB.
9. L-Histidinol <=> L-Histidinal. L-Histidinol + NAD+ <=> L-Histidinal + NADH + H+ (R03012, EC 1.1.1.23). Catalysed by histidinol dehydrogenase: hisD (FEE42_08235).
10. L-Histidinal <=> L-Histidine. L-Histidinal + H2O + NAD+ <=> L-Histidine + NADH + H+ (R01163, EC 1.1.1.23). Catalysed by histidinol dehydrogenase: hisD.

Reaction sequence 3
1. L-Glutamate <=> L-Glutamyl-tRNA(Glu). tRNA(Glu) + L-Glutamate + ATP <=> L-Glutamyl-tRNA(Glu) + Diphosphate + AMP (R05578, EC 6.1.1.17). Catalysed by glutamyl-tRNA synthetase: gltX (FEE42_10380).
2. L-Glutamyl-tRNA(Glu) <=> (S)-4-Amino-5-oxopentanoate. L-Glutamyl-tRNA(Glu) + NADPH + H+ <=> (S)-4-Amino-5-oxopentanoate + tRNA(Glu) + NADP+ (R04109, EC 1.2.1.70). Catalysed by glutamyl-tRNA reductase: FEE42_11350.
3. (S)-4-Amino-5-oxopentanoate <=> 5-Aminolevulinate. 5-Aminolevulinate <=> (S)-4-Amino-5-oxopentanoate (R02272, EC 5.4.3.8). Catalysed by glutamate-1-semialdehyde 2,1-aminomutase: hemL (FEE42_12255).
4. 5-Aminolevulinate <=> Porphobilinogen. 2 5-Aminolevulinate <=> Porphobilinogen + 2 H2O (R00036, EC 4.2.1.24). Catalysed by porphobilinogen synthase: hemB (FEE42_06090).
5. Porphobilinogen <=> Hydroxymethylbilane. 4 Porphobilinogen + H2O <=> Hydroxymethylbilane + 4 Ammonia (R00084, EC 2.5.1.61). Catalysed by hydroxymethylbilane synthase: hemC (FEE42_08625).
6. Hydroxymethylbilane <=> Uroporphyrinogen III. Hydroxymethylbilane <=> Uroporphyrinogen III + H2O (R03165, EC 4.2.1.75). Catalysed by uroporphyrinogen-III synthase: FEE42_08630.
7. Uroporphyrinogen III <=> Coproporphyrinogen III. Uroporphyrinogen III <=> Coproporphyrinogen III + 4 CO2 (R03197, EC 4.1.1.37). Catalysed by uroporphyrinogen decarboxylase: hemE (FEE42_05610).
8. Coproporphyrinogen III <=> Protoporphyrinogen IX. Coproporphyrinogen III + 2 S-Adenosyl-L-methionine <=> Protoporphyrinogen IX + 2 CO2 + 2 L-Methionine + 2 5'-Deoxyadenosine (R06895, EC 1.3.98.3). Catalysed by oxygen-independent coproporphyrinogen III oxidase: hemN (FEE42_06485).
9. Protoporphyrinogen IX <=> Protoporphyrin. Protoporphyrinogen IX + 3 Quinone <=> Protoporphyrin + 3 Hydroquinone (R09489, EC 1.3.5.3). Catalysed by menaquinone-dependent protoporphyrinogen oxidase: hemG (FEE42_08800).
10. Protoporphyrin <=> Heme. Protoporphyrin + Fe2+ <=> Heme + 2 H+ (R00310, EC 4.98.1.1). Catalysed by protoporphyrin/coproporphyrin ferrochelatase: FEE42_11985.

Reaction sequence 4
1. GTP <=> 2,5-Diamino-6-(5-phospho-D-ribosylamino)pyrimidin-4(3H)-one. GTP + 4 H2O <=> Formate + 2,5-Diamino-6-(5-phospho-D-ribosylamino)pyrimidin-4(3H)-one + 2 Orthophosphate (R00425, EC 3.5.4.25). Catalysed by GTP cyclohydrolase II: ribA (FEE42_11395).
2. 2,5-Diamino-6-(5-phospho-D-ribosylamino)pyrimidin-4(3H)-one <=> 5-Amino-6-(5'-phosphoribosylamino)uracil. 2,5-Diamino-6-(5-phospho-D-ribosylamino)pyrimidin-4(3H)-one + H2O <=> 5-Amino-6-(5'-phosphoribosylamino)uracil + Ammonia (R03459, EC 3.5.4.26). Catalysed by diaminohydroxyphosphoribosylaminopyrimidine deaminase / 5-amino-6-(5-phosphoribosylamino)uracil reductase: ribD (FEE42_00285).
3. 5-Amino-6-(5'-phosphoribosylamino)uracil <=> 5-Amino-6-(5'-phospho-D-ribitylamino)uracil. 5-Amino-6-(5'-phospho-D-ribitylamino)uracil + NADP+ <=> 5-Amino-6-(5'-phosphoribosylamino)uracil + NADPH + H+ (R03458, EC 1.1.1.193). Catalysed by diaminohydroxyphosphoribosylaminopyrimidine deaminase / 5-amino-6-(5-phosphoribosylamino)uracil reductase: ribD.
4. 5-Amino-6-(5'-phospho-D-ribitylamino)uracil <=> 5-Amino-6-(1-D-ribitylamino)uracil. 5-Amino-6-(5'-phospho-D-ribitylamino)uracil + H2O <=> 5-Amino-6-(1-D-ribitylamino)uracil + Orthophosphate (R07280, EC 3.1.3.104). Catalysed by FMN hydrolase / 5-amino-6-(5-phospho-D-ribitylamino)uracil phosphatase: FEE42_09310.
5. New starting compound: D-Ribulose 5-phosphate <=> L-3,4-Dihydroxybutan-2-one 4-phosphate. D-Ribulose 5-phosphate <=> L-3,4-Dihydroxybutan-2-one 4-phosphate + Formate (R07281, EC 4.1.99.12). Catalysed by 3,4-dihydroxy 2-butanone 4-phosphate synthase: FEE42_08890.
6. 5-Amino-6-(1-D-ribitylamino)uracil + L-3,4-Dihydroxybutan-2-one 4-phosphate <=> 6,7-Dimethyl-8-(D-ribityl)lumazine. 5-Amino-6-(1-D-ribitylamino)uracil + L-3,4-Dihydroxybutan-2-one 4-phosphate <=> 6,7-Dimethyl-8-(D-ribityl)lumazine + 2 H2O + Orthophosphate (R04457, EC 2.5.1.78). Catalysed by 6,7-dimethyl-8-ribityllumazine synthase: ribE (FEE42_01320).
7. 6,7-Dimethyl-8-(D-ribityl)lumazine <=> Riboflavin. 2 6,7-Dimethyl-8-(D-ribityl)lumazine <=> Riboflavin + 5-Amino-6-(1-D-ribitylamino)uracil (R00066, EC 2.5.1.9). Catalysed by riboflavin synthase: FEE42_01005.
8. Riboflavin <=> FMN. ATP + Riboflavin <=> ADP + FMN (R00549, EC 2.7.1.26). Catalysed by riboflavin kinase / FMN adenylyltransferase: ribF (FEE42_10080).
9. FMN <=> FAD. ATP + FMN <=> Diphosphate + FAD (R00161, EC 2.7.7.2). Catalysed by riboflavin kinase / FMN adenylyltransferase: ribF.

Reaction sequence 5
1. Phosphoenolpyruvate + D-Erythrose 4-phosphate <=> 2-Dehydro-3-deoxy-D-arabino-heptonate 7-phosphate. Phosphoenolpyruvate + D-Erythrose 4-phosphate + H2O <=> 2-Dehydro-3-deoxy-D-arabino-heptonate 7-phosphate + Orthophosphate (R01826, EC 2.5.1.54). Catalysed by 3-deoxy-7-phosphoheptulonate synthase: aroG (FEE42_01245).
2. 2-Dehydro-3-deoxy-D-arabino-heptonate 7-phosphate <=> 3-Dehydroquinate. 2-Dehydro-3-deoxy-D-arabino-heptonate 7-phosphate <=> 3-Dehydroquinate + Orthophosphate (R03083, EC 4.2.3.4). Catalysed by 3-dehydroquinate synthase: aroB (FEE42_09395).
3. 3-Dehydroquinate <=> 3-Dehydroshikimate. 3-Dehydroquinate <=> 3-Dehydroshikimate + H2O (R03084, EC 4.2.1.10). Catalysed by 3-dehydroquinate dehydratase II: aroQ (FEE42_05920).
4. 3-Dehydroshikimate <=> Shikimate. Shikimate + NADP+ <=> 3-Dehydroshikimate + NADPH + H+ (R02413, EC 1.1.1.25). Catalysed by shikimate dehydrogenase: aroE (FEE42_07885), FEE42_08555.
5. Shikimate <=> Shikimate 3-phosphate. ATP + Shikimate <=> ADP + Shikimate 3-phosphate (R02412, EC 2.7.1.71). Catalysed by shikimate kinase: aroK (FEE42_09390).
6. Shikimate 3-phosphate <=> 5-O-(1-Carboxyvinyl)-3-phosphoshikimate. Phosphoenolpyruvate + Shikimate 3-phosphate <=> Orthophosphate + 5-O-(1-Carboxyvinyl)-3-phosphoshikimate (R03460, EC 2.5.1.19). Catalysed by 3-phosphoshikimate 1-carboxyvinyltransferase: aroA (FEE42_03030).
7. 5-O-(1-Carboxyvinyl)-3-phosphoshikimate <=> Chorismate. 5-O-(1-Carboxyvinyl)-3-phosphoshikimate <=> Chorismate + Orthophosphate (R01714, EC 4.2.3.5). Catalysed by chorismate synthase: aroC (FEE42_12565).

Reaction sequence 6
1. Chorismate <=> Anthranilate. Chorismate + Ammonia <=> Anthranilate + Pyruvate + H2O (R00985, EC 4.1.3.27). Catalysed by anthranilate synthase component I: trpE (FEE42_02200); anthranilate synthase component II: FEE42_02205. Alternatively: Chorismate + L-Glutamine <=> Anthranilate + Pyruvate + L-Glutamate (R00986, EC 4.1.3.27). Catalysed by anthranilate synthase component I: trpE; anthranilate synthase component II: FEE42_02205.
2. Anthranilate <=> N-(5-Phospho-D-ribosyl)anthranilate. N-(5-Phospho-D-ribosyl)anthranilate + Diphosphate <=> Anthranilate + 5-Phospho-alpha-D-ribose 1-diphosphate (R01073, EC 2.4.2.18). Catalysed by anthranilate phosphoribosyltransferase: trpD (FEE42_02215).
3. N-(5-Phospho-D-ribosyl)anthranilate <=> 1-(2-Carboxyphenylamino)-1-deoxy-D-ribulose 5-phosphate (R03509, EC 5.3.1.24). Catalysed by indole-3-glycerol phosphate synthase / phosphoribosylanthranilate isomerase: trpCF (FEE42_02220).
4. 1-(2-Carboxyphenylamino)-1-deoxy-D-ribulose 5-phosphate <=> Indoleglycerol phosphate. 1-(2-Carboxyphenylamino)-1-deoxy-D-ribulose 5-phosphate <=> Indoleglycerol phosphate + CO2 + H2O (R03508, EC 4.1.1.48). Catalysed by indole-3-glycerol phosphate synthase / phosphoribosylanthranilate isomerase: trpCF.
5. Indoleglycerol phosphate <=> L-Tryptophan. L-Serine + Indoleglycerol phosphate <=> L-Tryptophan + D-Glyceraldehyde 3-phosphate + H2O (R02722, EC 4.2.1.20). Catalysed by tryptophan synthase alpha chain: trpA (FEE42_02235); tryptophan synthase beta chain: trpB (FEE42_02230).

Reaction sequence 7
1. L-Aspartate <=> 4-Phospho-L-aspartate. ATP + L-Aspartate <=> ADP + 4-Phospho-L-aspartate (R00480, EC 2.7.2.4). Catalysed by aspartate kinase: lysC (FEE42_00470); bifunctional aspartokinase / homoserine dehydrogenase 1: thrA (FEE42_05380).
2. 4-Phospho-L-aspartate <=> L-Aspartate 4-semialdehyde. L-Aspartate 4-semialdehyde + Orthophosphate + NADP+ <=> 4-Phospho-L-aspartate + NADPH + H+ (R02291, EC 1.2.1.11). Catalysed by aspartate-semialdehyde dehydrogenase: asd (FEE42_06940).
3. L-Aspartate 4-semialdehyde <=> L-Homoserine. L-Homoserine + NAD+ <=> L-Aspartate 4-semialdehyde + NADH + H+ (R01773, EC 1.1.1.3). Catalysed by bifunctional aspartokinase / homoserine dehydrogenase 1: thrA. Alternatively: L-Homoserine + NADP+ <=> L-Aspartate 4-semialdehyde + NADPH + H+ (R01775, EC 1.1.1.3). Catalysed by bifunctional aspartokinase / homoserine dehydrogenase 1: thrA.
4. L-Homoserine <=> O-Phospho-L-homoserine. ATP + L-Homoserine <=> ADP + O-Phospho-L-homoserine (R01771, EC 2.7.1.39). Catalysed by homoserine kinase: thrB (FEE42_05375).
5. O-Phospho-L-homoserine <=> L-Threonine. O-Phospho-L-homoserine + H2O <=> L-Threonine + Orthophosphate (R01466, EC 4.2.3.1). Catalysed by threonine synthase: thrC (FEE42_05370).

Reaction sequence 8
1. 3-Methyl-2-oxobutanoic acid + Acetyl-CoA <=> alpha-Isopropylmalate. alpha-Isopropylmalate + CoA <=> Acetyl-CoA + 3-Methyl-2-oxobutanoic acid + H2O (R01213, EC 2.3.3.13). Catalysed by 2-isopropylmalate synthase: leuA (FEE42_10810).
2. alpha-Isopropylmalate <=> (2R,3S)-3-Isopropylmalate. alpha-Isopropylmalate <=> 2-Isopropylmaleate + H2O (R03968, EC 4.2.1.33). Catalysed by 3-isopropylmalate/(R)-2-methylmalate dehydratase large subunit: leuC (FEE42_10795); 3-isopropylmalate/(R)-2-methylmalate dehydratase small subunit: leuD (FEE42_10790). Then: (2R,3S)-3-Isopropylmalate <=> 2-Isopropylmaleate + H2O (R04001, EC 4.2.1.33). Catalysed by 3-isopropylmalate/(R)-2-methylmalate dehydratase large subunit: leuC; 3-isopropylmalate/(R)-2-methylmalate dehydratase small subunit: leuD.
3. (2R,3S)-3-Isopropylmalate => 4-Methyl-2-oxopentanoate. (2R,3S)-3-Isopropylmalate + NAD+ <=> (2S)-2-Isopropyl-3-oxosuccinate + NADH + H+ (R04426, EC 1.1.1.85). Catalysed by 3-isopropylmalate dehydrogenase: leuB (FEE42_10800). Then: 4-Methyl-2-oxopentanoate + CO2 <=> (2S)-2-Isopropyl-3-oxosuccinate (R01652). Non-enzymatic.

Reaction sequence 9
1. D-Glucose 6-phosphate <=> 3-Dehydro-D-glucose 6-phosphate. D-Glucose 6-phosphate + NAD+ <=> 3-Dehydro-D-glucose 6-phosphate + NADH + H+ (R10519, EC 1.1.1.361). Catalysed by glucose-6-phosphate 3-dehydrogenase: FEE42_05000.
2. 3-Dehydro-D-glucose 6-phosphate <=> Kanosamine 6-phosphate. Kanosamine 6-phosphate + 2-Oxoglutarate <=> 3-Dehydro-D-glucose 6-phosphate + L-Glutamate (R10698, EC 2.6.1.104). Catalysed by 3-dehydro-glucose-6-phosphate---glutamate transaminase: FEE42_04990.
3. Kanosamine 6-phosphate <=> Kanosamine. Kanosamine 6-phosphate + H2O <=> Kanosamine + Orthophosphate (R10547, EC 3.1.3.92). Catalysed by kanosamine-6-phosphate phosphatase: FEE42_04995.

Reaction sequence 10
1. L-Serine <=> O-Acetyl-L-serine. L-Serine + Acetyl-CoA <=> O-Acetyl-L-serine + CoA (R00586, EC 2.3.1.30). Catalysed by serine O-acetyltransferase: cysE (FEE42_08550).
2. O-Acetyl-L-serine + Hydrogen sulfide <=> L-Cysteine. O-Acetyl-L-serine + Hydrogen sulfide <=> L-Cysteine + Acetate (R00897, EC 2.5.1.47). Catalysed by cysteine synthase: cysK (FEE42_06465).

Reaction sequence 11 (genes listed for only part of it)
1. Chorismate <=> Isochorismate (R01717, EC 5.4.4.2). Catalysed by menaquinone-specific isochorismate synthase: FEE42_11125.
2. Isochorismate <=> 2-Succinyl-5-enolpyruvyl-6-hydroxy-3-cyclohexene-1-carboxylate. Isochorismate + 2-Oxoglutarate <=> 2-Succinyl-5-enolpyruvyl-6-hydroxy-3-cyclohexene-1-carboxylate + CO2 (R08165, EC 2.2.1.9). Catalysed by 2-succinyl-5-enolpyruvyl-6-hydroxy-3-cyclohexene-1-carboxylate synthase: FEE42_11120.
3. 2-Succinyl-5-enolpyruvyl-6-hydroxy-3-cyclohexene-1-carboxylate <=> (1R,6R)-6-Hydroxy-2-succinylcyclohexa-2,4-diene-1-carboxylate. 2-Succinyl-5-enolpyruvyl-6-hydroxy-3-cyclohexene-1-carboxylate <=> (1R,6R)-6-Hydroxy-2-succinylcyclohexa-2,4-diene-1-carboxylate + Pyruvate (R08166, EC 4.2.99.20). Catalysed by 2-succinyl-6-hydroxy-2,4-cyclohexadiene-1-carboxylate synthase: menH (FEE42_11115).
4. (1R,6R)-6-Hydroxy-2-succinylcyclohexa-2,4-diene-1-carboxylate <=> 2-Succinylbenzoate. 2-Succinylbenzoate + H2O <=> (1R,6R)-6-Hydroxy-2-succinylcyclohexa-2,4-diene-1-carboxylate (R04031, EC 4.2.1.113). Catalysed by o-succinylbenzoate synthase: menC (FEE42_05925).
5. 2-Succinylbenzoate <=> 2-Succinylbenzoyl-CoA. ATP + 2-Succinylbenzoate + CoA <=> AMP + Diphosphate + 2-Succinylbenzoyl-CoA (R04030, EC 6.2.1.26). Catalysed by o-succinylbenzoate---CoA ligase: menE (FEE42_12555).
6. 2-Succinylbenzoyl-CoA <=> 1,4-Dihydroxy-2-naphthoyl-CoA. 2-Succinylbenzoyl-CoA <=> 1,4-Dihydroxy-2-naphthoyl-CoA + H2O (R07263, EC 4.1.3.36). Catalysed by naphthoate synthase: menB (FEE42_05930).
7. 1,4-Dihydroxy-2-naphthoyl-CoA <=> 1,4-Dihydroxy-2-naphthoate. 1,4-Dihydroxy-2-naphthoyl-CoA + H2O <=> 1,4-Dihydroxy-2-naphthoate + CoA (R07262, EC 3.1.2.28). Catalysed by 1,4-dihydroxy-2-naphthoyl-CoA hydrolase: FEE42_11990.
8. 1,4-Dihydroxy-2-naphthoate + all-trans-Polyprenyl diphosphate <=> Demethylmenaquinol. all-trans-Polyprenyl diphosphate + 1,4-Dihydroxy-2-naphthoate <=> Demethylmenaquinol + Diphosphate + CO2 (R10757, EC 2.5.1.74). Catalysed by 1,4-dihydroxy-2-naphthoate polyprenyltransferase: FEE42_09740.
9. Demethylmenaquinol <=> Menaquinol. Reaction R09736. No gene is listed for this step.

Reaction sequence 12 (genes listed for only part of it)
1. D-Glyceraldehyde 3-phosphate + Pyruvate <=> 1-Deoxy-D-xylulose 5-phosphate. Pyruvate + D-Glyceraldehyde 3-phosphate <=> 1-Deoxy-D-xylulose 5-phosphate + CO2 (R05636, EC 2.2.1.7). Catalysed by 1-deoxy-D-xylulose-5-phosphate synthase: FEE42_02030.
2. 1-Deoxy-D-xylulose 5-phosphate <=> 2-C-Methyl-D-erythritol 4-phosphate. 2-C-Methyl-D-erythritol 4-phosphate + NADP+ <=> 1-Deoxy-D-xylulose 5-phosphate + NADPH + H+ (R05688, EC 1.1.1.267). Catalysed by 1-deoxy-D-xylulose-5-phosphate reductoisomerase: ispC (FEE42_06355).
3. 2-C-Methyl-D-erythritol 4-phosphate <=> 4-(Cytidine 5'-diphospho)-2-C-methyl-D-erythritol. 2-C-Methyl-D-erythritol 4-phosphate + CTP <=> 4-(Cytidine 5'-diphospho)-2-C-methyl-D-erythritol + Diphosphate (R05633, EC 2.7.7.60). Catalysed by 2-C-methyl-D-erythritol 4-phosphate cytidylyltransferase: ispD (FEE42_08675).
4. 4-(Cytidine 5'-diphospho)-2-C-methyl-D-erythritol <=> 2-Phospho-4-(cytidine 5'-diphospho)-2-C-methyl-D-erythritol. 4-(Cytidine 5'-diphospho)-2-C-methyl-D-erythritol + ATP <=> 2-Phospho-4-(cytidine 5'-diphospho)-2-C-methyl-D-erythritol + ADP (R05634, EC 2.7.1.148). Catalysed by 4-diphosphocytidyl-2-C-methyl-D-erythritol kinase: ispE (FEE42_00890).
5. 2-Phospho-4-(cytidine 5'-diphospho)-2-C-methyl-D-erythritol <=> 2-C-Methyl-D-erythritol 2,4-cyclodiphosphate. 2-Phospho-4-(cytidine 5'-diphospho)-2-C-methyl-D-erythritol <=> 2-C-Methyl-D-erythritol 2,4-cyclodiphosphate + CMP (R05637, EC 4.6.1.12). Catalysed by 2-C-methyl-D-erythritol 2,4-cyclodiphosphate synthase: ispF (FEE42_08670).
6. 2-C-Methyl-D-erythritol 2,4-cyclodiphosphate <=> 1-Hydroxy-2-methyl-2-butenyl 4-diphosphate. 2-C-Methyl-D-erythritol 2,4-cyclodiphosphate + 2 Reduced ferredoxin <=> 1-Hydroxy-2-methyl-2-butenyl 4-diphosphate + H2O + 2 Oxidized ferredoxin (R08689, EC 1.17.7.1). Catalysed by (E)-4-hydroxy-3-methylbut-2-enyl-diphosphate synthase: ispG (FEE42_04000). Alternatively: 1-Hydroxy-2-methyl-2-butenyl 4-diphosphate + H2O + Oxidized flavodoxin <=> 2-C-Methyl-D-erythritol 2,4-cyclodiphosphate + Reduced flavodoxin (R10859, EC 1.17.7.3). Catalysed by (E)-4-hydroxy-3-methylbut-2-enyl-diphosphate synthase: ispG.
7. 1-Hydroxy-2-methyl-2-butenyl 4-diphosphate <=> Isopentenyl diphosphate. 1-Hydroxy-2-methyl-2-butenyl 4-diphosphate + 2 Reduced ferredoxin + 2 H+ <=> Isopentenyl diphosphate + 2 Oxidized ferredoxin + H2O (R05884, EC 1.17.7.4). Catalysed by 4-hydroxy-3-methylbut-2-en-1-yl diphosphate reductase: ispH (FEE42_10095).
8. Isopentenyl diphosphate <=> Dimethylallyl diphosphate. Reaction R01123. No gene is listed for this step.

Reaction sequence 13 (genes listed for only part of it)
1. L-Aspartate <=> 4-Phospho-L-aspartate. Reaction R00480 (lysC, thrA), as in step 1 of reaction sequence 7.
2. 4-Phospho-L-aspartate <=> L-Aspartate 4-semialdehyde. Reaction R02291 (asd), as in step 2 of reaction sequence 7.
3. L-Aspartate 4-semialdehyde <=> (2S,4S)-4-Hydroxy-2,3,4,5-tetrahydrodipicolinate. L-Aspartate 4-semialdehyde + Pyruvate <=> (2S,4S)-4-Hydroxy-2,3,4,5-tetrahydrodipicolinate + H2O (R10147, EC 4.3.3.7). Catalysed by 4-hydroxy-tetrahydrodipicolinate synthase: dapA (FEE42_05685).
4. (2S,4S)-4-Hydroxy-2,3,4,5-tetrahydrodipicolinate <=> 2,3,4,5-Tetrahydrodipicolinate. 2,3,4,5-Tetrahydrodipicolinate + NAD+ + H2O <=> (2S,4S)-4-Hydroxy-2,3,4,5-tetrahydrodipicolinate + NADH + H+ (R04198, EC 1.17.1.8). Catalysed by 4-hydroxy-tetrahydrodipicolinate reductase: dapB (FEE42_01345). Alternatively: 2,3,4,5-Tetrahydrodipicolinate + NADP+ + H2O <=> (2S,4S)-4-Hydroxy-2,3,4,5-tetrahydrodipicolinate + NADPH + H+ (R04199, EC 1.17.1.8). Catalysed by 4-hydroxy-tetrahydrodipicolinate reductase: dapB.
5. 2,3,4,5-Tetrahydrodipicolinate <=> LL-2,6-Diaminoheptanedioate. Reaction R07613. No gene is listed for this step.
6. LL-2,6-Diaminoheptanedioate <=> meso-2,6-Diaminoheptanedioate (R02735, EC 5.1.1.7). Catalysed by diaminopimelate epimerase: dapF (FEE42_10765).
7. meso-2,6-Diaminoheptanedioate <=> L-Lysine. meso-2,6-Diaminoheptanedioate <=> L-Lysine + CO2 (R00451, EC 4.1.1.20). Catalysed by diaminopimelate decarboxylase: lysA (FEE42_07310).

Reaction sequence 14 (genes listed for only part of it)
1. Acetyl-CoA + Oxaloacetate <=> Citrate. Citrate + CoA <=> Acetyl-CoA + H2O + Oxaloacetate (R00351, EC 2.3.3.1). Catalysed by citrate synthase: FEE42_12370.
2. Citrate <=> cis-Aconitate. Citrate <=> cis-Aconitate + H2O (R01325, EC 4.2.1.3). Catalysed by aconitate hydratase 2 / 2-methylisocitrate dehydratase: acnB (FEE42_12375).
3. cis-Aconitate <=> Isocitrate. Isocitrate <=> cis-Aconitate + H2O (R01900, EC 4.2.1.3). Catalysed by aconitate hydratase 2 / 2-methylisocitrate dehydratase: acnB.
4. Isocitrate <=> Glyoxylate. Reaction R00479. No gene is listed for this step.
5. Acetyl-CoA + Glyoxylate => (S)-Malate. Reaction R00472 or R00473 then R10612. No gene is listed for this step.
6. (S)-Malate <=> Oxaloacetate. (S)-Malate + NAD+ <=> Oxaloacetate + NADH + H+ (R00342, EC 1.1.1.37). Catalysed by malate dehydrogenase: mdh (FEE42_01390).

Reaction sequence 15 (genes listed for only part of it)
1. Ammonia <=> L-Glutamine. ATP + L-Glutamate + Ammonia <=> ADP + Orthophosphate + L-Glutamine (R00253, EC 6.3.1.2). Catalysed by glutamine synthetase: glnA (FEE42_11145).
2. L-Glutamine <=> Carbamoyl phosphate. Reaction R00575. No gene is listed for this step.
3. Carbamoyl phosphate <=> L-Citrulline. Carbamoyl phosphate + L-Ornithine <=> Orthophosphate + L-Citrulline (R01398, EC 2.1.3.3). Catalysed by ornithine carbamoyltransferase: FEE42_11265.
4. L-Citrulline <=> N-(L-Arginino)succinate. ATP + L-Citrulline + L-Aspartate <=> AMP + Diphosphate + N-(L-Arginino)succinate (R01954, EC 6.3.4.5). Catalysed by argininosuccinate synthase: argG (FEE42_11390).
5. N-(L-Arginino)succinate <=> L-Arginine. N-(L-Arginino)succinate <=> Fumarate + L-Arginine (R01086, EC 4.3.2.1). Catalysed by argininosuccinate lyase: argH (FEE42_11015).
6. L-Arginine <=> CO2 + Ammonia. Reaction R13308. No gene is listed for this step.

Reaction sequence 16
1. Chorismate <=> Prephenate (R01715, EC 5.4.99.5). Catalysed by chorismate mutase / prephenate dehydratase: FEE42_11775; chorismate mutase / prephenate dehydrogenase: tyrA (FEE42_02110).
2. Prephenate <=> Phenylpyruvate. Prephenate <=> Phenylpyruvate + H2O + CO2 (R01373, EC 4.2.1.51). Catalysed by chorismate mutase / prephenate dehydratase: FEE42_11775.
3. Phenylpyruvate <=> L-Phenylalanine. L-Phenylalanine + 2-Oxoglutarate <=> Phenylpyruvate + L-Glutamate (R00694, EC 2.6.1.1, 2.6.1.9). Catalysed by aspartate aminotransferase: FEE42_02580; histidinol-phosphate aminotransferase: FEE42_00155, hisC.

Reaction sequence 17 (genes listed for only part of it)
1. D-Glucose 1-phosphate <=> ADP-glucose. ATP + D-Glucose 1-phosphate <=> Diphosphate + ADP-glucose (R00948, EC 2.7.7.27). Catalysed by glucose-1-phosphate adenylyltransferase: glgC (FEE42_05465).
2. ADP-glucose <=> Amylose. ADP-glucose + Amylose <=> ADP + Amylose (R02421, EC 2.4.1.21). Catalysed by starch synthase: glgA (FEE42_05460).
3. Amylose <=> Starch (R02110, EC 2.4.1.18). Catalysed by 1,4-alpha-glucan branching enzyme: glgB (FEE42_05475).
4. Starch <=> Maltodextrin. Reaction R11261. No gene is listed for this step.
5. Maltodextrin <=> 1-alpha-D-[(1->4)-alpha-D-Glucosyl](n-1)-alpha-D-glucopyranoside. Reaction R01824. No gene is listed for this step.
6. 1-alpha-D-[(1->4)-alpha-D-Glucosyl](n-1)-alpha-D-glucopyranoside <=> alpha,alpha-Trehalose. Reaction R11256. No gene is listed for this step.

Reaction sequence 18 (genes listed for only part of it)
1. Dimethylallyl diphosphate + Isopentenyl diphosphate <=> Geranyl diphosphate. Dimethylallyl diphosphate + Isopentenyl diphosphate <=> Diphosphate + Geranyl diphosphate (R01658, EC 2.5.1.1). Catalysed by farnesyl diphosphate synthase: ispA (FEE42_02025).
2. Geranyl diphosphate + Isopentenyl diphosphate <=> trans,trans-Farnesyl diphosphate. Geranyl diphosphate + Isopentenyl diphosphate <=> Diphosphate + trans,trans-Farnesyl diphosphate (R02003, EC 2.5.1.10). Catalysed by farnesyl diphosphate synthase: ispA.
3. trans,trans-Farnesyl diphosphate + Isopentenyl diphosphate <=> Geranylgeranyl diphosphate. Reaction R02061. No gene is listed for this step.

Further reactions
* Acetyl-CoA <=> Acetoacetyl-CoA. 2 Acetyl-CoA <=> CoA + Acetoacetyl-CoA (R00238, EC 2.3.1.9). Catalysed by acetyl-CoA C-acetyltransferase: FEE42_09900.
* 2-Phosphoglycolate <=> Glycolate. 2-Phosphoglycolate + H2O <=> Glycolate + Orthophosphate (R01334, EC 3.1.3.18). Catalysed by phosphoglycolate phosphatase: FEE42_07065.
* Hydrogen peroxide <=> Oxygen. 2 Hydrogen peroxide <=> Oxygen + 2 H2O (R00009, EC 1.11.1.6). Catalysed by catalase: FEE42_00085.
* Glycine <=> L-Serine. 5,10-Methylenetetrahydrofolate + Glycine + H2O <=> Tetrahydrofolate + L-Serine (R00945, EC 2.1.2.1). Catalysed by glycine hydroxymethyltransferase: FEE42_10595.
* Hydroxypyruvate <=> D-Glycerate. D-Glycerate + NAD+ <=> Hydroxypyruvate + NADH + H+ (R01388, EC 1.1.1.29). Catalysed by glycerate dehydrogenase: FEE42_01200.
* Glycine <=> Ammonia. Glycine + Tetrahydrofolate + NAD+ <=> 5,10-Methylenetetrahydrofolate + Ammonia + CO2 + NADH + H+ (R01221, EC 1.4.1.27). Catalysed by dihydrolipoyl dehydrogenase: lpdA (FEE42_00065).
* D-Fructose 6-phosphate <=> D-Mannose 6-phosphate. D-Mannose 6-phosphate <=> D-Fructose 6-phosphate (R00772, EC 5.3.1.8). Catalysed by mannose-6-phosphate isomerase: manA (FEE42_12360).

The pathway described above: Biosynthesis of secondary metabolites - Rodentibacter caecimuris
KEGG pathway rhey01110
Class: Pathway map
